Primary bile acid biosynthesis in an organism or community that the file does not name
Subsystem of TBE6-bin-05_model_KBase_model (celawson87/reverseEcology), a genome-scale metabolic model of an organism or community that the file does not name. It holds 4 reactions and 2 genes.
The model file names no subsystems; reactions are grouped by the subsystem or pathway that their identifiers have in BiGG, VMH, KEGG or MetaCyc, so a group may be only a fragment of its pathway.

1. chenodeoxycholoyltaurine amidohydrolase, EC 3.5.1.24, 3.5.1.74
   H2O + Taurochenodeoxycholate <=> Taurine + Chenodiol  (cytosol_0)
   Genes: TBE6-bin-05.genome.CDS.2116 or TBE6-bin-05.genome.CDS.1628

2. Taurocholate amidohydrolase, EC 3.5.1.24
   H2O + Taurocholate <=> Taurine + Cholate  (cytosol_0)
   Genes: TBE6-bin-05.genome.CDS.2116 or TBE6-bin-05.genome.CDS.1628

3. Glycocholate amidohydrolase, EC 3.5.1.24
   H2O + Glycocholate <=> Glycine + Cholate  (cytosol_0)
   Genes: TBE6-bin-05.genome.CDS.2116 or TBE6-bin-05.genome.CDS.1628

4. Glycochenodeoxycholate amidohydrolase, EC 3.5.1.24
   H2O + Glycochenodeoxycholate <=> Glycine + Chenodiol  (cytosol_0)
   Genes: TBE6-bin-05.genome.CDS.2116 or TBE6-bin-05.genome.CDS.1628

Genes: TBE6-bin-05.genome.CDS.2116, TBE6-bin-05.genome.CDS.1628